A KEGG organism pathway
Organism: Chania multitudinisentens (Prokaryotes > Bacteria > Enterobacteria > Chania)
Projected from a reference pathway through KEGG orthologs, so not all of it need apply to this organism.

Reaction sequence 1
Step 1: Nitrate => Nitrite. Nitrite + Acceptor + H2O <=> Nitrate + Reduced acceptor (R00798, EC 1.7.99.-). Catalysed by nitrate reductase (cytochrome): Z042_04520; nitrate reductase (cytochrome), electron transfer subunit: napB (Z042_04505). Alternatively: 2 Ferrocytochrome + Nitrate <=> 2 Ferricytochrome + Nitrite + H2O (R03071, EC 1.9.6.1). Catalysed by nitrate reductase (cytochrome): Z042_04520.
Step 2: Nitrite => Ammonia. Ammonia + 2 H2O + 6 Ferricytochrome c <=> Nitrite + 6 Ferrocytochrome c + 6 H+ (R05712, EC 1.7.2.2). Catalysed by nitrite reductase (cytochrome c-552): nrfA (Z042_01060).

This pathway is Nitrogen cycle - Chania multitudinisentens.
KEGG pathway sfo01310
Class: Pathway map

This map is essentially the same as map00910 Nitrogen metabolism, but an emphasis here is how chemical compounds are transformed as a biogeochemical cycle and how different microorganisms are involved in specific transformation processes represented by KEGG module M numbers. They include: nitrogen fixation of converting atmospheric nitrogen to ammonia by diazotrophs, such as Rhizobium and Klebsiella, nitrification or oxidation of ammonia to nitrite and nitrate by denitrifying bacteria, such as Nitrosospira, denitrification or reduction of nitrate ultimately to molecular nitrogen by denitrifying bacteria, such as Pseudomonas, dissimilatory nitrate reduction from nitrate to ammonia by many bacteria including Enterobacteria, and annamox or anaerobic ammonium oxidation for conversion of nitrite and ammonium ion directly to molecular nitrogen by certain Planctomycetota. In the nitrogen cycle, eukaryotes are involved only in the energy-consuming assimilatory nitrate reduction. More details of organism groups responsible for each transformation step can be viewed from Taxonomy mapping.
